Carbon fixation in photosynthetic organisms in Photorhabdus asymbiotica
Subsystem of 291112.3 (emmamglass/ProbioticsAndWomensHealth), a genome-scale metabolic model of Photorhabdus asymbiotica. It holds 3 reactions and 4 genes.
The model file names no subsystems; reactions are grouped by the subsystem or pathway that their identifiers have in BiGG, VMH, KEGG or MetaCyc, so a group may be only a fragment of its pathway.
The model names genes by KEGG entries, such as pay:PAU_00868. These are probably homologs, not this organism's own genes.

1. Transketolase, Putative (rxn31366_c), EC 2.2.1.1
   D-fructose-6-phosphate + Glyceraldehyde3-phosphate ⇌ D-Xylulose5-phosphate + D-Erythrose4-phosphate  (cytosol)
   Genes: pay:PAU_00868

2. Sedoheptulose 1,7-Bisphosphate D-Glyceraldehyde-3-Phosphate-Lyase (rxn31868_c), EC 4.1.2.-, 4.1.2.13
   D-Erythrose4-phosphate + Glycerone-phosphate ⇌ Sedoheptulose 1,7-bisphosphate  (cytosol)
   Genes: pay:PAU_01758 or pay:PAU_00879

3. 5-phosphoribulose kinase (rxn38263_c), EC 2.7.1.19
   ATP + D-Ribulose5-phosphate ⇌ D-Ribulose 1,5-bisphosphate + ADP + H+  (cytosol)
   Genes: pay:PAU_00308